Metabolic pathways - Lysobacter enzymogenes M497-1 (part 2 of 8)
KEGG pathway lem01100
Organism: Lysobacter enzymogenes M497-1 (Prokaryotes > Bacteria > other Gammaproteobacteria > Lysobacter)
The steps and any description are KEGG's general ones. This genome's genes are matched to them by orthology.

Pentose phosphate pathway (Pentose phosphate cycle) (module M00004, complete in this genome):
(6) D-Ribose 5-phosphate + D-Xylulose 5-phosphate <=> Sedoheptulose 7-phosphate + D-Glyceraldehyde 3-phosphate. Sedoheptulose 7-phosphate + D-Glyceraldehyde 3-phosphate <=> D-Ribose 5-phosphate + D-Xylulose 5-phosphate (R01641, EC 2.2.1.1). Catalysed by transketolase: tkt (LEN_3997).
(7) Sedoheptulose 7-phosphate + D-Glyceraldehyde 3-phosphate <=> D-Erythrose 4-phosphate + D-Fructose 6-phosphate (R08575, EC 2.2.1.2). Catalysed by transaldolase: tal (LEN_4512).
(8) D-Erythrose 4-phosphate + D-Xylulose 5-phosphate <=> D-Fructose 6-phosphate + D-Glyceraldehyde 3-phosphate. D-Fructose 6-phosphate + D-Glyceraldehyde 3-phosphate <=> D-Erythrose 4-phosphate + D-Xylulose 5-phosphate (R01067, EC 2.2.1.1). Catalysed by transketolase: tkt.
(9) D-Fructose 6-phosphate <=> alpha-D-Glucose 6-phosphate. alpha-D-Glucose 6-phosphate <=> D-Fructose 6-phosphate (R13199, EC 5.3.1.9). Catalysed by glucose-6-phosphate isomerase: pgi (LEN_1885).
(10) alpha-D-Glucose 6-phosphate <=> beta-D-Glucose 6-phosphate (R02739, EC 5.1.3.15, 5.3.1.9). Catalysed by glucose-6-phosphate 1-epimerase: LEN_0972; glucose-6-phosphate isomerase: pgi.

Valine/isoleucine biosynthesis, pyruvate => valine / 2-oxobutanoate => isoleucine (module M00019, complete in this genome):
(1) Pyruvate <=> (S)-2-Acetolactate. (S)-2-Acetolactate + CO2 <=> 2 Pyruvate (R00226, EC 2.2.1.6). Catalysed by acetolactate synthase I/II/III large subunit: LEN_3232, ilvB (LEN_4124); acetolactate synthase II small subunit: LEN_4125.
(2) (S)-2-Acetolactate <=> 3-Hydroxy-3-methyl-2-oxobutanoic acid (R05071, EC 1.1.1.86). Catalysed by ketol-acid reductoisomerase: ilvC (LEN_4123).
(3) 3-Hydroxy-3-methyl-2-oxobutanoic acid => (R)-2,3-Dihydroxy-3-methylbutanoate. (R)-2,3-Dihydroxy-3-methylbutanoate + NADP+ <=> 3-Hydroxy-3-methyl-2-oxobutanoic acid + NADPH + H+ (R04440, EC 1.1.1.86). Catalysed by ketol-acid reductoisomerase: ilvC.
  Alternative to steps 2-3: (S)-2-Acetolactate => (R)-2,3-Dihydroxy-3-methylbutanoate. (R)-2,3-Dihydroxy-3-methylbutanoate + NADP+ <=> (S)-2-Acetolactate + NADPH + H+ (R04439, EC 1.1.1.86). Catalysed by ketol-acid reductoisomerase: ilvC.
(4) (R)-2,3-Dihydroxy-3-methylbutanoate <=> 3-Methyl-2-oxobutanoic acid. (R)-2,3-Dihydroxy-3-methylbutanoate <=> 3-Methyl-2-oxobutanoic acid + H2O (R04441, EC 4.2.1.9). Catalysed by dihydroxy-acid dehydratase: ilvD (LEN_4122).
(5) 3-Methyl-2-oxobutanoic acid <=> L-Valine. L-Valine + 2-Oxoglutarate <=> 3-Methyl-2-oxobutanoic acid + L-Glutamate (R01214, EC 2.6.1.42). Catalysed by branched-chain amino acid aminotransferase: LEN_3886, ilvE (LEN_4126).
(6) New starting compound: 2-Oxobutanoate <=> (S)-2-Aceto-2-hydroxybutanoate. Pyruvate + 2-Oxobutanoate <=> (S)-2-Aceto-2-hydroxybutanoate + CO2 (R08648, EC 2.2.1.6). Catalysed by acetolactate synthase I/II/III large subunit: LEN_3232, ilvB; acetolactate synthase II small subunit: LEN_4125.
(7) (S)-2-Aceto-2-hydroxybutanoate <=> (R)-3-Hydroxy-3-methyl-2-oxopentanoate (R05069, EC 1.1.1.86). Catalysed by ketol-acid reductoisomerase: ilvC.
(8) (R)-3-Hydroxy-3-methyl-2-oxopentanoate => (R)-2,3-Dihydroxy-3-methylpentanoate. (R)-2,3-Dihydroxy-3-methylpentanoate + NADP+ <=> (R)-3-Hydroxy-3-methyl-2-oxopentanoate + NADPH + H+ (R05068, EC 1.1.1.86). Catalysed by ketol-acid reductoisomerase: ilvC.
(9) (R)-2,3-Dihydroxy-3-methylpentanoate <=> (S)-3-Methyl-2-oxopentanoic acid. (R)-2,3-Dihydroxy-3-methylpentanoate <=> (S)-3-Methyl-2-oxopentanoic acid + H2O (R05070, EC 4.2.1.9). Catalysed by dihydroxy-acid dehydratase: ilvD.
(10) (S)-3-Methyl-2-oxopentanoic acid <=> L-Isoleucine. L-Isoleucine + 2-Oxoglutarate <=> (S)-3-Methyl-2-oxopentanoic acid + L-Glutamate (R02199, EC 2.6.1.42). Catalysed by branched-chain amino acid aminotransferase: LEN_3886, ilvE.

Heme biosynthesis, plants and bacteria, glutamate => heme (module M00121, complete in this genome):
(1) L-Glutamate <=> L-Glutamyl-tRNA(Glu). tRNA(Glu) + L-Glutamate + ATP <=> L-Glutamyl-tRNA(Glu) + Diphosphate + AMP (R05578, EC 6.1.1.17). Catalysed by glutamyl-tRNA synthetase: gltS (LEN_3598).
(2) L-Glutamyl-tRNA(Glu) <=> (S)-4-Amino-5-oxopentanoate. L-Glutamyl-tRNA(Glu) + NADPH + H+ <=> (S)-4-Amino-5-oxopentanoate + tRNA(Glu) + NADP+ (R04109, EC 1.2.1.70). Catalysed by glutamyl-tRNA reductase: hemA (LEN_1331).
(3) (S)-4-Amino-5-oxopentanoate <=> 5-Aminolevulinate. 5-Aminolevulinate <=> (S)-4-Amino-5-oxopentanoate (R02272, EC 5.4.3.8). Catalysed by glutamate-1-semialdehyde 2,1-aminomutase: hemL (LEN_4083).
(4) 5-Aminolevulinate <=> Porphobilinogen. 2 5-Aminolevulinate <=> Porphobilinogen + 2 H2O (R00036, EC 4.2.1.24). Catalysed by porphobilinogen synthase: hemB (LEN_0448).
(5) Porphobilinogen <=> Hydroxymethylbilane. 4 Porphobilinogen + H2O <=> Hydroxymethylbilane + 4 Ammonia (R00084, EC 2.5.1.61). Catalysed by hydroxymethylbilane synthase: hemC (LEN_0667).
(6) Hydroxymethylbilane <=> Uroporphyrinogen III. Hydroxymethylbilane <=> Uroporphyrinogen III + H2O (R03165, EC 4.2.1.75). Catalysed by uroporphyrinogen-III synthase: LEN_0418.
(7) Uroporphyrinogen III <=> Coproporphyrinogen III. Uroporphyrinogen III <=> Coproporphyrinogen III + 4 CO2 (R03197, EC 4.1.1.37). Catalysed by uroporphyrinogen decarboxylase: hemE (LEN_3769).
(8) Coproporphyrinogen III <=> Protoporphyrinogen IX. Coproporphyrinogen III + Oxygen <=> Protoporphyrinogen IX + 2 CO2 + 2 H2O (R03220, EC 1.3.3.3). Catalysed by coproporphyrinogen III oxidase: LEN_4567. Alternatively: Coproporphyrinogen III + 2 S-Adenosyl-L-methionine <=> Protoporphyrinogen IX + 2 CO2 + 2 L-Methionine + 2 5'-Deoxyadenosine (R06895, EC 1.3.98.3). Catalysed by oxygen-independent coproporphyrinogen III oxidase: LEN_2162.
(9) Protoporphyrinogen IX <=> Protoporphyrin. Protoporphyrinogen IX + 3 Acceptor <=> Protoporphyrin + 3 Reduced acceptor (R12605, EC 1.3.99.-). Catalysed by protoporphyrinogen IX oxidase: LEN_3515.
(10) Protoporphyrin <=> Heme. Protoporphyrin + Fe2+ <=> Heme + 2 H+ (R00310, EC 4.98.1.1). Catalysed by protoporphyrin/coproporphyrin ferrochelatase: hemH (LEN_0340).

Histidine biosynthesis, PRPP => histidine (module M00026, complete in this genome):
(1) 5-Phospho-alpha-D-ribose 1-diphosphate <=> 1-(5-Phospho-D-ribosyl)-ATP. 1-(5-Phospho-D-ribosyl)-ATP + Diphosphate <=> ATP + 5-Phospho-alpha-D-ribose 1-diphosphate (R01071, EC 2.4.2.17). Catalysed by ATP phosphoribosyltransferase: hisG (LEN_3092).
(2) 1-(5-Phospho-D-ribosyl)-ATP <=> Phosphoribosyl-AMP. 1-(5-Phospho-D-ribosyl)-ATP + H2O <=> Phosphoribosyl-AMP + Diphosphate (R04035, EC 3.6.1.31). Catalysed by phosphoribosyl-AMP cyclohydrolase / phosphoribosyl-ATP pyrophosphohydrolase: hisI (LEN_3085).
(3) Phosphoribosyl-AMP <=> 5-(5-Phospho-D-ribosylaminoformimino)-1-(5-phosphoribosyl)-imidazole-4-carboxamide. Phosphoribosyl-AMP + H2O <=> 5-(5-Phospho-D-ribosylaminoformimino)-1-(5-phosphoribosyl)-imidazole-4-carboxamide (R04037, EC 3.5.4.19). Catalysed by phosphoribosyl-AMP cyclohydrolase / phosphoribosyl-ATP pyrophosphohydrolase: hisI.
(4) 5-(5-Phospho-D-ribosylaminoformimino)-1-(5-phosphoribosyl)-imidazole-4-carboxamide <=> N-(5'-Phospho-D-1'-ribulosylformimino)-5-amino-1-(5''-phospho-D-ribosyl)-4-imidazolecarboxamide (R04640, EC 5.3.1.16). Catalysed by phosphoribosylformimino-5-aminoimidazole carboxamide ribotide isomerase: hisA (LEN_3087).
(5) N-(5'-Phospho-D-1'-ribulosylformimino)-5-amino-1-(5''-phospho-D-ribosyl)-4-imidazolecarboxamide <=> D-erythro-1-(Imidazol-4-yl)glycerol 3-phosphate. N-(5'-Phospho-D-1'-ribulosylformimino)-5-amino-1-(5''-phospho-D-ribosyl)-4-imidazolecarboxamide + L-Glutamine <=> D-erythro-1-(Imidazol-4-yl)glycerol 3-phosphate + 1-(5'-Phosphoribosyl)-5-amino-4-imidazolecarboxamide + L-Glutamate (R04558, EC 4.3.2.10). Catalysed by imidazole glycerol-phosphate synthase subunit HisF: hisF (LEN_3086); imidazole glycerol-phosphate synthase subunit HisH: hisH (LEN_3088).
(6) D-erythro-1-(Imidazol-4-yl)glycerol 3-phosphate <=> 3-(Imidazol-4-yl)-2-oxopropyl phosphate. D-erythro-1-(Imidazol-4-yl)glycerol 3-phosphate <=> 3-(Imidazol-4-yl)-2-oxopropyl phosphate + H2O (R03457, EC 4.2.1.19). Catalysed by imidazoleglycerol-phosphate dehydratase / histidinol-phosphatase: hisB (LEN_3089).
(7) 3-(Imidazol-4-yl)-2-oxopropyl phosphate <=> L-Histidinol phosphate. L-Histidinol phosphate + 2-Oxoglutarate <=> 3-(Imidazol-4-yl)-2-oxopropyl phosphate + L-Glutamate (R03243, EC 2.6.1.9). Catalysed by histidinol-phosphate aminotransferase: LEN_2048, LEN_3090.
(8) L-Histidinol phosphate <=> L-Histidinol. L-Histidinol phosphate + H2O <=> L-Histidinol + Orthophosphate (R03013, EC 3.1.3.15). Catalysed by imidazoleglycerol-phosphate dehydratase / histidinol-phosphatase: hisB.
(9) L-Histidinol <=> L-Histidinal. L-Histidinol + NAD+ <=> L-Histidinal + NADH + H+ (R03012, EC 1.1.1.23). Catalysed by histidinol dehydrogenase: hisD (LEN_3091).
(10) L-Histidinal <=> L-Histidine. L-Histidinal + H2O + NAD+ <=> L-Histidine + NADH + H+ (R01163, EC 1.1.1.23). Catalysed by histidinol dehydrogenase: hisD.

Glycolysis (Embden-Meyerhof pathway), glucose => pyruvate (module M00001, complete in this genome):
(1) alpha-D-Glucose <=> alpha-D-Glucose 6-phosphate. ATP + alpha-D-Glucose <=> ADP + alpha-D-Glucose 6-phosphate (R01786, EC 2.7.1.2). Catalysed by glucokinase: glkA (LEN_1452), LEN_2256, LEN_4841.
(2) alpha-D-Glucose 6-phosphate <=> D-Fructose 6-phosphate. Reaction R13199 (pgi), as in step 9 of module M00004.
(3) D-Fructose 6-phosphate <=> D-Fructose 1,6-bisphosphate. ATP + D-Fructose 6-phosphate <=> ADP + D-Fructose 1,6-bisphosphate (R00756, EC 2.7.1.11). Catalysed by ATP-dependent phosphofructokinase / diphosphate-dependent phosphofructokinase: pfkA (LEN_4096).
(4) D-Fructose 1,6-bisphosphate <=> Glycerone phosphate + D-Glyceraldehyde 3-phosphate (R01068, EC 4.1.2.13). Catalysed by fructose-bisphosphate aldolase, class I: LEN_3967.
(5) Glycerone phosphate <=> D-Glyceraldehyde 3-phosphate. D-Glyceraldehyde 3-phosphate <=> Glycerone phosphate (R01015, EC 5.3.1.1). Catalysed by triosephosphate isomerase (TIM): tpiA (LEN_2882).
(6) D-Glyceraldehyde 3-phosphate <=> 3-Phospho-D-glyceroyl phosphate. D-Glyceraldehyde 3-phosphate + Orthophosphate + NAD+ <=> 3-Phospho-D-glyceroyl phosphate + NADH + H+ (R01061, EC 1.2.1.12). Catalysed by glyceraldehyde 3-phosphate dehydrogenase (phosphorylating): gap (LEN_3986).
(7) 3-Phospho-D-glyceroyl phosphate <=> 3-Phospho-D-glycerate. ATP + 3-Phospho-D-glycerate <=> ADP + 3-Phospho-D-glyceroyl phosphate (R01512, EC 2.7.2.3). Catalysed by phosphoglycerate kinase: pgk (LEN_3975).
(8) 3-Phospho-D-glycerate <=> 2-Phospho-D-glycerate. 2-Phospho-D-glycerate <=> 3-Phospho-D-glycerate (R01518, EC 5.4.2.12). Catalysed by 2,3-bisphosphoglycerate-independent phosphoglycerate mutase: LEN_4671.
(9) 2-Phospho-D-glycerate <=> Phosphoenolpyruvate. 2-Phospho-D-glycerate <=> Phosphoenolpyruvate + H2O (R00658, EC 4.2.1.11). Catalysed by enolase 1/2/3: eno (LEN_3474).
(10) Phosphoenolpyruvate <=> Pyruvate. ATP + Pyruvate <=> ADP + Phosphoenolpyruvate (R00200, EC 2.7.1.40). Catalysed by pyruvate kinase: pykA (LEN_3970).

Lysine biosynthesis, succinyl-DAP pathway, aspartate => lysine (module M00016, complete in this genome):
(1) L-Aspartate <=> 4-Phospho-L-aspartate. ATP + L-Aspartate <=> ADP + 4-Phospho-L-aspartate (R00480, EC 2.7.2.4). Catalysed by bifunctional aspartokinase / homoserine dehydrogenase 1: lysC (LEN_4118); bifunctional diaminopimelate decarboxylase / aspartate kinase: lysA (LEN_1402).
(2) 4-Phospho-L-aspartate <=> L-Aspartate 4-semialdehyde. L-Aspartate 4-semialdehyde + Orthophosphate + NADP+ <=> 4-Phospho-L-aspartate + NADPH + H+ (R02291, EC 1.2.1.11). Catalysed by aspartate-semialdehyde dehydrogenase: asd (LEN_2895).
(3) L-Aspartate 4-semialdehyde <=> (2S,4S)-4-Hydroxy-2,3,4,5-tetrahydrodipicolinate. L-Aspartate 4-semialdehyde + Pyruvate <=> (2S,4S)-4-Hydroxy-2,3,4,5-tetrahydrodipicolinate + H2O (R10147, EC 4.3.3.7). Catalysed by 4-hydroxy-tetrahydrodipicolinate synthase: LEN_1172, LEN_1876.
(4) (2S,4S)-4-Hydroxy-2,3,4,5-tetrahydrodipicolinate <=> 2,3,4,5-Tetrahydrodipicolinate. 2,3,4,5-Tetrahydrodipicolinate + NAD+ + H2O <=> (2S,4S)-4-Hydroxy-2,3,4,5-tetrahydrodipicolinate + NADH + H+ (R04198, EC 1.17.1.8). Catalysed by 4-hydroxy-tetrahydrodipicolinate reductase: dapB (LEN_2811). Alternatively: 2,3,4,5-Tetrahydrodipicolinate + NADP+ + H2O <=> (2S,4S)-4-Hydroxy-2,3,4,5-tetrahydrodipicolinate + NADPH + H+ (R04199, EC 1.17.1.8). Catalysed by 4-hydroxy-tetrahydrodipicolinate reductase: dapB.
(5) 2,3,4,5-Tetrahydrodipicolinate <=> N-Succinyl-2-L-amino-6-oxoheptanedioate. Succinyl-CoA + 2,3,4,5-Tetrahydrodipicolinate + H2O <=> CoA + N-Succinyl-2-L-amino-6-oxoheptanedioate (R04365, EC 2.3.1.117). Catalysed by 2,3,4,5-tetrahydropyridine-2,6-dicarboxylate N-succinyltransferase: LEN_1752.
(6) N-Succinyl-2-L-amino-6-oxoheptanedioate <=> N-Succinyl-LL-2,6-diaminoheptanedioate. N-Succinyl-LL-2,6-diaminoheptanedioate + 2-Oxoglutarate <=> N-Succinyl-2-L-amino-6-oxoheptanedioate + L-Glutamate (R04475, EC 2.6.1.17). Catalysed by acetylornithine/N-succinyldiaminopimelate aminotransferase: argD (LEN_4086).
(7) N-Succinyl-LL-2,6-diaminoheptanedioate <=> LL-2,6-Diaminoheptanedioate. N-Succinyl-LL-2,6-diaminoheptanedioate + H2O <=> Succinate + LL-2,6-Diaminoheptanedioate (R02734, EC 3.5.1.18). Catalysed by succinyl-diaminopimelate desuccinylase: dapE (LEN_1756).
(8) LL-2,6-Diaminoheptanedioate <=> meso-2,6-Diaminoheptanedioate (R02735, EC 5.1.1.7). Catalysed by diaminopimelate epimerase: dapF (LEN_0683).
(9) meso-2,6-Diaminoheptanedioate <=> L-Lysine. meso-2,6-Diaminoheptanedioate <=> L-Lysine + CO2 (R00451, EC 4.1.1.20). Catalysed by bifunctional diaminopimelate decarboxylase / aspartate kinase: lysA.

Methionine biosynthesis, aspartate => homoserine => methionine (module M00017, complete in this genome):
(1) L-Aspartate <=> 4-Phospho-L-aspartate. Reaction R00480 (lysC, lysA), as in step 1 of module M00016.
(2) 4-Phospho-L-aspartate <=> L-Aspartate 4-semialdehyde. Reaction R02291 (asd), as in step 2 of module M00016.
(3) L-Aspartate 4-semialdehyde <=> L-Homoserine. L-Homoserine + NAD+ <=> L-Aspartate 4-semialdehyde + NADH + H+ (R01773, EC 1.1.1.3). Catalysed by homoserine dehydrogenase: thrA (LEN_3791); bifunctional aspartokinase / homoserine dehydrogenase 1: lysC. Alternatively: L-Homoserine + NADP+ <=> L-Aspartate 4-semialdehyde + NADPH + H+ (R01775, EC 1.1.1.3). Catalysed by homoserine dehydrogenase: thrA; bifunctional aspartokinase / homoserine dehydrogenase 1: lysC.
(4) L-Homoserine <=> O-Succinyl-L-homoserine. Succinyl-CoA + L-Homoserine <=> CoA + O-Succinyl-L-homoserine (R01777, EC 2.3.1.46). Catalysed by homoserine O-acetyltransferase/O-succinyltransferase: LEN_2195, LEN_3793.
(5) O-Succinyl-L-homoserine <=> L-Cystathionine. O-Succinyl-L-homoserine + L-Cysteine <=> L-Cystathionine + Succinate (R03260, EC 2.5.1.48). Catalysed by cystathionine gamma-synthase: LEN_3792.
(6) From the product of step 3: L-Homoserine <=> O-Phospho-L-homoserine. ATP + L-Homoserine <=> ADP + O-Phospho-L-homoserine (R01771, EC 2.7.1.39). Catalysed by homoserine kinase: thrB (LEN_4119).
(7) O-Phospho-L-homoserine <=> L-Cystathionine. Reaction R13363. No gene is listed for this step.
(8) L-Cystathionine <=> L-Homocysteine. L-Cystathionine + H2O <=> L-Homocysteine + Ammonia + Pyruvate (R01286, EC 4.4.1.13). Catalysed by cysteine-S-conjugate beta-lyase: LEN_4311.
(9) L-Homocysteine <=> L-Methionine. 5-Methyltetrahydrofolate + L-Homocysteine <=> Tetrahydrofolate + L-Methionine (R00946, EC 2.1.1.13). Catalysed by 5-methyltetrahydrofolate--homocysteine methyltransferase: metH (LEN_2333), LEN_2334. Alternatively: 5-Methyltetrahydropteroyltri-L-glutamate + L-Homocysteine <=> Tetrahydropteroyltri-L-glutamate + L-Methionine (R04405, EC 2.1.1.14). Catalysed by 5-methyltetrahydropteroyltriglutamate--homocysteine methyltransferase: metE (LEN_3984).

Cobalamin biosynthesis, cobyrinate a,c-diamide => cobalamin (module M00122, complete in this genome):
(1) Cob(II)yrinate a,c diamide <=> Adenosyl cobyrinate a,c diamide. 2 ATP + 2 Cob(II)yrinate a,c diamide + [Reduced NADPH---hemoprotein reductase] <=> 2 Triphosphate + 2 Adenosyl cobyrinate a,c diamide + [Oxidized NADPH---hemoprotein reductase] (R12184, EC 2.5.1.17). Catalysed by cob(I)alamin adenosyltransferase: LEN_1250; cob(I)alamin adenosyltransferase: cobA (LEN_1111).
(2) Adenosyl cobyrinate a,c diamide <=> Adenosyl cobyrinate hexaamide. Adenosyl cobyrinate a,c diamide + 4 L-Glutamine + 4 ATP + 4 H2O <=> Adenosyl cobyrinate hexaamide + 4 L-Glutamate + 4 Orthophosphate + 4 ADP (R05225, EC 6.3.5.10). Catalysed by adenosylcobyric acid synthase: cobQ (LEN_1115).
(3) Adenosyl cobyrinate hexaamide <=> Adenosyl cobinamide. ATP + Adenosyl cobyrinate hexaamide + (R)-1-Aminopropan-2-ol <=> ADP + Orthophosphate + Adenosyl cobinamide (R07302, EC 6.3.1.10). Catalysed by cobalamin biosynthesis protein CobC: LEN_1114; adenosylcobinamide-phosphate synthase: cobD (LEN_1113).
(4) Adenosyl cobinamide <=> Adenosyl cobinamide phosphate. Adenosyl cobinamide + ATP <=> Adenosyl cobinamide phosphate + ADP (R05221, EC 2.7.1.156). Catalysed by adenosylcobinamide kinase / adenosylcobinamide-phosphate guanylyltransferase: cobU (LEN_1116). Alternatively: Adenosyl cobinamide + GTP <=> Adenosyl cobinamide phosphate + GDP (R06558, EC 2.7.1.156). Catalysed by adenosylcobinamide kinase / adenosylcobinamide-phosphate guanylyltransferase: cobU.
  Alternative to steps 3-4: Adenosyl cobyrinate hexaamide <=> Adenosyl cobinamide phosphate. Adenosyl cobyrinate hexaamide + D-1-Aminopropan-2-ol O-phosphate + ATP <=> Adenosyl cobinamide phosphate + ADP + Orthophosphate (R06529, EC 6.3.1.10). Catalysed by cobalamin biosynthesis protein CobC: LEN_1114; adenosylcobinamide-phosphate synthase: cobD.
(5) Adenosyl cobinamide phosphate <=> Adenosine-GDP-cobinamide. Adenosyl cobinamide phosphate + GTP <=> Adenosine-GDP-cobinamide + Diphosphate (R05222, EC 2.7.7.62). Catalysed by adenosylcobinamide kinase / adenosylcobinamide-phosphate guanylyltransferase: cobU.
(6) New starting compound: Dimethylbenzimidazole <=> N1-(5-Phospho-alpha-D-ribosyl)-5,6-dimethylbenzimidazole. Nicotinate D-ribonucleotide + Dimethylbenzimidazole <=> Nicotinate + N1-(5-Phospho-alpha-D-ribosyl)-5,6-dimethylbenzimidazole + H+ (R04148, EC 2.4.2.21). Catalysed by nicotinate-nucleotide--dimethylbenzimidazole phosphoribosyltransferase: cobT (LEN_1117).
(7) N1-(5-Phospho-alpha-D-ribosyl)-5,6-dimethylbenzimidazole <=> alpha-Ribazole. N1-(5-Phospho-alpha-D-ribosyl)-5,6-dimethylbenzimidazole + H2O <=> alpha-Ribazole + Orthophosphate (R04594, EC 3.1.3.73). Catalysed by alpha-ribazole phosphatase: LEN_1118.
(8) Adenosine-GDP-cobinamide + alpha-Ribazole <=> Cobamide coenzyme. Cobamide coenzyme + GMP <=> Adenosine-GDP-cobinamide + alpha-Ribazole (R05223, EC 2.7.8.26). Catalysed by adenosylcobinamide-GDP ribazoletransferase: cobS (LEN_1119).

Riboflavin biosynthesis, plants and bacteria, GTP => riboflavin/FMN/FAD (module M00125, complete in this genome):
(1) GTP <=> 2,5-Diamino-6-(5-phospho-D-ribosylamino)pyrimidin-4(3H)-one. GTP + 4 H2O <=> Formate + 2,5-Diamino-6-(5-phospho-D-ribosylamino)pyrimidin-4(3H)-one + 2 Orthophosphate (R00425, EC 3.5.4.25). Catalysed by 3,4-dihydroxy 2-butanone 4-phosphate synthase / GTP cyclohydrolase II: ribBA (LEN_1041).
(2) 2,5-Diamino-6-(5-phospho-D-ribosylamino)pyrimidin-4(3H)-one <=> 5-Amino-6-(5'-phosphoribosylamino)uracil. 2,5-Diamino-6-(5-phospho-D-ribosylamino)pyrimidin-4(3H)-one + H2O <=> 5-Amino-6-(5'-phosphoribosylamino)uracil + Ammonia (R03459, EC 3.5.4.26). Catalysed by diaminohydroxyphosphoribosylaminopyrimidine deaminase / 5-amino-6-(5-phosphoribosylamino)uracil reductase: ribD (LEN_1036).
(3) 5-Amino-6-(5'-phosphoribosylamino)uracil <=> 5-Amino-6-(5'-phospho-D-ribitylamino)uracil. 5-Amino-6-(5'-phospho-D-ribitylamino)uracil + NADP+ <=> 5-Amino-6-(5'-phosphoribosylamino)uracil + NADPH + H+ (R03458, EC 1.1.1.193). Catalysed by diaminohydroxyphosphoribosylaminopyrimidine deaminase / 5-amino-6-(5-phosphoribosylamino)uracil reductase: ribD.
(4) 5-Amino-6-(5'-phospho-D-ribitylamino)uracil <=> 5-Amino-6-(1-D-ribitylamino)uracil. 5-Amino-6-(5'-phospho-D-ribitylamino)uracil + H2O <=> 5-Amino-6-(1-D-ribitylamino)uracil + Orthophosphate (R07280, EC 3.1.3.104). Catalysed by FMN hydrolase / 5-amino-6-(5-phospho-D-ribitylamino)uracil phosphatase: LEN_0765.
(5) New starting compound: D-Ribulose 5-phosphate <=> L-3,4-Dihydroxybutan-2-one 4-phosphate. D-Ribulose 5-phosphate <=> L-3,4-Dihydroxybutan-2-one 4-phosphate + Formate (R07281, EC 4.1.99.12). Catalysed by 3,4-dihydroxy 2-butanone 4-phosphate synthase / GTP cyclohydrolase II: ribBA.
(6) 5-Amino-6-(1-D-ribitylamino)uracil + L-3,4-Dihydroxybutan-2-one 4-phosphate <=> 6,7-Dimethyl-8-(D-ribityl)lumazine. 5-Amino-6-(1-D-ribitylamino)uracil + L-3,4-Dihydroxybutan-2-one 4-phosphate <=> 6,7-Dimethyl-8-(D-ribityl)lumazine + 2 H2O + Orthophosphate (R04457, EC 2.5.1.78). Catalysed by 6,7-dimethyl-8-ribityllumazine synthase: ribH (LEN_1042).
(7) 6,7-Dimethyl-8-(D-ribityl)lumazine <=> Riboflavin. 2 6,7-Dimethyl-8-(D-ribityl)lumazine <=> Riboflavin + 5-Amino-6-(1-D-ribitylamino)uracil (R00066, EC 2.5.1.9). Catalysed by riboflavin synthase: ribC (LEN_1040).
(8) Riboflavin <=> FMN. ATP + Riboflavin <=> ADP + FMN (R00549, EC 2.7.1.26). Catalysed by riboflavin kinase / FMN adenylyltransferase: ribF (LEN_1805).
(9) FMN <=> FAD. ATP + FMN <=> Diphosphate + FAD (R00161, EC 2.7.7.2). Catalysed by riboflavin kinase / FMN adenylyltransferase: ribF.

Leucine degradation, leucine => acetoacetate + acetyl-CoA (module M00036, complete in this genome):
(1) L-Leucine <=> 4-Methyl-2-oxopentanoate. L-Leucine + 2-Oxoglutarate <=> 4-Methyl-2-oxopentanoate + L-Glutamate (R01090, EC 2.6.1.42). Catalysed by branched-chain amino acid aminotransferase: LEN_3886, ilvE.
(2) 4-Methyl-2-oxopentanoate + Enzyme N6-(lipoyl)lysine => [Dihydrolipoyllysine-residue (2-methylpropanoyl)transferase] S-(3-methylbutanoyl)dihydrolipoyllysine. 4-Methyl-2-oxopentanoate + Thiamin diphosphate <=> 3-Methyl-1-hydroxybutyl-ThPP + CO2 (R07601, EC 1.2.4.4). Catalysed by 2-oxoisovalerate dehydrogenase E1 component subunit alpha: LEN_0904; 2-oxoisovalerate dehydrogenase E1 component subunit beta: LEN_0903; 2-oxoisovalerate dehydrogenase E1 component: LEN_1986. Then: 3-Methyl-1-hydroxybutyl-ThPP + Enzyme N6-(lipoyl)lysine <=> [Dihydrolipoyllysine-residue (2-methylpropanoyl)transferase] S-(3-methylbutanoyl)dihydrolipoyllysine + Thiamin diphosphate (R07602, EC 1.2.4.4). Catalysed by 2-oxoisovalerate dehydrogenase E1 component subunit alpha: LEN_0904; 2-oxoisovalerate dehydrogenase E1 component subunit beta: LEN_0903; 2-oxoisovalerate dehydrogenase E1 component: LEN_1986.
(3) [Dihydrolipoyllysine-residue (2-methylpropanoyl)transferase] S-(3-methylbutanoyl)dihydrolipoyllysine <=> 3-Methylbutanoyl-CoA + Enzyme N6-(dihydrolipoyl)lysine. 3-Methylbutanoyl-CoA + Enzyme N6-(dihydrolipoyl)lysine <=> CoA + [Dihydrolipoyllysine-residue (2-methylpropanoyl)transferase] S-(3-methylbutanoyl)dihydrolipoyllysine (R04097, EC 2.3.1.168). Catalysed by 2-oxoisovalerate dehydrogenase E2 component (dihydrolipoyl transacylase): LEN_0901.
(4) Enzyme N6-(dihydrolipoyl)lysine <=> Enzyme N6-(lipoyl)lysine. Reaction R07618 (LEN_2300, lpdA), as in step 6 of module M00009.
(5) From the product of step 3: 3-Methylbutanoyl-CoA <=> 3-Methylcrotonyl-CoA. 3-Methylbutanoyl-CoA + FAD <=> 3-Methylcrotonyl-CoA + FADH2 (R04095, EC 1.3.8.4, 1.3.8.7). Catalysed by acyl-CoA dehydrogenase: LEN_2704; isovaleryl-CoA dehydrogenase: LEN_3030.
(6) 3-Methylcrotonyl-CoA <=> 3-Methylglutaconyl-CoA. ATP + 3-Methylcrotonyl-CoA + HCO3- <=> ADP + Orthophosphate + 3-Methylglutaconyl-CoA (R04138, EC 6.4.1.4). Catalysed by 3-methylcrotonyl-CoA carboxylase alpha subunit: LEN_3046; 3-methylcrotonyl-CoA carboxylase beta subunit: LEN_3035.
(7) 3-Methylglutaconyl-CoA <=> (S)-3-Hydroxy-3-methylglutaryl-CoA. (S)-3-Hydroxy-3-methylglutaryl-CoA <=> 3-Methylglutaconyl-CoA + H2O (R02085, EC 4.2.1.18). Catalysed by methylglutaconyl-CoA hydratase: LEN_3045.
(8) (S)-3-Hydroxy-3-methylglutaryl-CoA <=> Acetoacetate. (S)-3-Hydroxy-3-methylglutaryl-CoA <=> Acetyl-CoA + Acetoacetate (R01360, EC 4.1.3.4). Catalysed by hydroxymethylglutaryl-CoA lyase: hmgL (LEN_3049).

Gluconeogenesis, oxaloacetate => fructose-6P (module M00003, complete in this genome):
(1) Oxaloacetate <=> Phosphoenolpyruvate. GTP + Oxaloacetate <=> GDP + Phosphoenolpyruvate + CO2 (R00431, EC 4.1.1.32). Catalysed by phosphoenolpyruvate carboxykinase (GTP): pckA (LEN_3815). Alternatively: ITP + Oxaloacetate <=> IDP + Phosphoenolpyruvate + CO2 (R00726, EC 4.1.1.32). Catalysed by phosphoenolpyruvate carboxykinase (GTP): pckA.
(2) Phosphoenolpyruvate <=> 2-Phospho-D-glycerate. Reaction R00658 (eno), as in step 9 of module M00001.
(3) 2-Phospho-D-glycerate <=> 3-Phospho-D-glycerate. Reaction R01518 (LEN_4671), as in step 8 of module M00001.
(4) 3-Phospho-D-glycerate <=> 3-Phospho-D-glyceroyl phosphate. Reaction R01512 (pgk), as in step 7 of module M00001.
(5) 3-Phospho-D-glyceroyl phosphate <=> D-Glyceraldehyde 3-phosphate. Reaction R01061 (gap), as in step 6 of module M00001.
(6) D-Glyceraldehyde 3-phosphate <=> Glycerone phosphate. Reaction R01015 (tpiA), as in step 5 of module M00001.
(7) Glycerone phosphate + D-Glyceraldehyde 3-phosphate <=> D-Fructose 1,6-bisphosphate. Reaction R01068 (LEN_3967), as in step 4 of module M00001.
(8) D-Fructose 1,6-bisphosphate <=> D-Fructose 6-phosphate. D-Fructose 1,6-bisphosphate + H2O <=> D-Fructose 6-phosphate + Orthophosphate (R00762, EC 3.1.3.11). Catalysed by fructose-1,6-bisphosphatase I: fbp (LEN_0040).

Deoxyribonucleotide biosynthesis, ADP/GDP/CDP/UDP => dATP/dGTP/dCTP/dUTP (module M00053, complete in this genome):
(1) ADP <=> dADP. dADP + Thioredoxin disulfide + H2O <=> Thioredoxin + ADP (R02017, EC 1.17.4.1). Catalysed by ribonucleoside-diphosphate reductase alpha chain: LEN_0772, nrdL (LEN_3978), LEN_4305; ribonucleoside-diphosphate reductase beta chain: nrdM (LEN_3979).
(2) dADP <=> dATP. ATP + dADP <=> ADP + dATP (R01137, EC 2.7.4.6). Catalysed by nucleoside-diphosphate kinase: ndkA (LEN_2119).
(3) New starting compound: GDP <=> dGDP. dGDP + Thioredoxin disulfide + H2O <=> GDP + Thioredoxin (R02019, EC 1.17.4.1). Catalysed by ribonucleoside-diphosphate reductase alpha chain: LEN_0772, nrdL, LEN_4305; ribonucleoside-diphosphate reductase beta chain: nrdM.
(4) dGDP <=> dGTP. ATP + dGDP <=> ADP + dGTP (R01857, EC 2.7.4.6). Catalysed by nucleoside-diphosphate kinase: ndkA.
(5) New starting compound: CDP <=> dCDP. dCDP + Thioredoxin disulfide + H2O <=> Thioredoxin + CDP (R02024, EC 1.17.4.1). Catalysed by ribonucleoside-diphosphate reductase alpha chain: LEN_0772, nrdL, LEN_4305; ribonucleoside-diphosphate reductase beta chain: nrdM.
(6) dCDP <=> dCTP. ATP + dCDP <=> ADP + dCTP (R02326, EC 2.7.4.6). Catalysed by nucleoside-diphosphate kinase: ndkA.
(7) New starting compound: UDP <=> dUDP. dUDP + Thioredoxin disulfide + H2O <=> Thioredoxin + UDP (R02018, EC 1.17.4.1). Catalysed by ribonucleoside-diphosphate reductase alpha chain: LEN_0772, nrdL, LEN_4305; ribonucleoside-diphosphate reductase beta chain: nrdM.
(8) dUDP <=> dUTP. ATP + dUDP <=> ADP + dUTP (R02331, EC 2.7.4.6). Catalysed by nucleoside-diphosphate kinase: ndkA.

Siroheme biosynthesis, glutamyl-tRNA => siroheme (module M00846, complete in this genome):
(1) L-Glutamyl-tRNA(Glu) <=> (S)-4-Amino-5-oxopentanoate. Reaction R04109 (hemA), as in step 2 of module M00121.
(2) (S)-4-Amino-5-oxopentanoate <=> 5-Aminolevulinate. Reaction R02272 (hemL), as in step 3 of module M00121.
(3) 5-Aminolevulinate <=> Porphobilinogen. Reaction R00036 (hemB), as in step 4 of module M00121.
(4) Porphobilinogen <=> Hydroxymethylbilane. Reaction R00084 (hemC), as in step 5 of module M00121.
(5) Hydroxymethylbilane <=> Uroporphyrinogen III. Reaction R03165 (LEN_0418), as in step 6 of module M00121.
(6) Uroporphyrinogen III <=> Precorrin 2. 2 S-Adenosyl-L-methionine + Uroporphyrinogen III <=> 2 S-Adenosyl-L-homocysteine + Precorrin 2 (R03194, EC 2.1.1.107). Catalysed by uroporphyrin-III C-methyltransferase / precorrin-2 dehydrogenase / sirohydrochlorin ferrochelatase: cysG (LEN_3694); uroporphyrin-III C-methyltransferase: LEN_0417.
(7) Precorrin 2 <=> Sirohydrochlorin. Precorrin 2 + NAD+ <=> Sirohydrochlorin + NADH + H+ (R03947, EC 1.3.1.76). Catalysed by uroporphyrin-III C-methyltransferase / precorrin-2 dehydrogenase / sirohydrochlorin ferrochelatase: cysG.
(8) Sirohydrochlorin <=> Siroheme. Siroheme + 2 H+ <=> Fe2+ + Sirohydrochlorin (R02864, EC 4.99.1.4). Catalysed by uroporphyrin-III C-methyltransferase / precorrin-2 dehydrogenase / sirohydrochlorin ferrochelatase: cysG.
